One subsystem of I46 (AGStecher/OMM12-Resource), a genome-scale metabolic model of [Clostridium] innocuum: 7 reactions and 3 genes.

1. L-Cysteine hydrogen-sulfide-lyase (deaminating; pyruvate-forming), EC 4.4.1.13, 4.4.1.6, 4.4.1.8
   H2O + L-Cysteine -> H+ + Pyruvate + NH3 + H2S  (cytosol)
   Genes: QQR25940_1 or QQR26021_1 or QQR27932_1

2. L-Cystine L-Cysteine-lyase (deaminating), EC 4.4.1.13, 4.4.1.6, 4.4.1.8
   H2O + L-Cystine <-> Pyruvate + NH3 + Thiocysteine  (cytosol)
   Genes: QQR25940_1 or QQR26021_1 or QQR27932_1

3. Cystathionine L-homocysteine-lyase (deaminating), EC 4.4.1.13, 4.4.1.6, 4.4.1.8
   H2O + Cystathionine -> Pyruvate + NH3 + Homocysteine  (cytosol)
   Genes: QQR25940_1 or QQR26021_1 or QQR27932_1

4. Selenocystathionine L-homocysteine-lyase (deaminating), EC 4.4.1.13, 4.4.1.6, 4.4.1.8
   H2O + Selenocystathionine -> Pyruvate + NH3 + Selenohomocysteine  (cytosol)
   Genes: QQR25940_1 or QQR26021_1 or QQR27932_1

5. S-Alkyl-L-cysteine alkylthiol-lyase (deaminating), EC 4.4.1.13, 4.4.1.6, 4.4.1.8
   H2O + H+ + S-Alkyl-L-cysteine -> Pyruvate + NH3 + Alkyl thiol  (cytosol)
   Genes: QQR25940_1 or QQR26021_1 or QQR27932_1

6. RS-CH2-CH(NH3+)COO- thiol-lyase (deaminating), EC 4.4.1.13, 4.4.1.6, 4.4.1.8
   H2O + H+ + S-Aryl-L-cysteine -> Pyruvate + NH3 + RSH  (cytosol)
   Genes: QQR25940_1 or QQR26021_1 or QQR27932_1

7. L-cystathionine L-homocysteine-lyase (deaminating; pyruvate-forming), EC 4.4.1.13, 4.4.1.6, 4.4.1.8
   H2O + (2R)-2-azaniumyl-4-{[(2R)-2-azaniumyl-2-carboxylatoethyl]sulfanyl}butanoate -> Pyruvate + NH3 + Homocysteine  (cytosol)
   Genes: QQR25940_1 or QQR26021_1 or QQR27932_1

Subsystem: S-(6-hydroxy-4-methylhexan-4-yl)-L-cysteinylglycine degradation